AGORA2 Escherichia coli LCT EC52: Fatty acid oxidation
Organism: Escherichia coli LCT EC52
22 reactions and 24 genes.

- Acetyl-CoA + Butanoyl-CoA <=> 3-Oxohexanoyl-CoA + CoA in the cytosol. acetyl-CoA C-acyltransferase (butanoyl-CoA) (r) (EC 2.3.1.16), encoded by (D833_RS0110270 or WP_000531944.1 or D833_RS0102325 or WP_000438745.1) or (D833_RS0102325 or WP_000656011.1 or D833_RS0110270 or D833_RS0101760 or WP_000786563.1 or D833_RS0104550). MetaNetX MNXR343.
- Acetyl-CoA + Hexanoyl-CoA (n-C6:0CoA) <=> 3-Oxooctanoyl-CoA + CoA in the cytosol. acetyl-CoA C-acyltransferase (hexanoyl-CoA) (r) (EC 2.3.1.16), encoded by WP_000531944.1 or D833_RS0110270 or WP_000438745.1 or D833_RS0102325. MetaNetX MNXR344.
- Acetyl-CoA + Octanoyl-CoA (n-C8:0CoA) <=> 3-Oxodecanoyl-CoA + CoA in the cytosol. acetyl-CoA C-acyltransferase (octanoyl-CoA) (r) (EC 2.3.1.16), encoded by D833_RS0110270 or WP_000531944.1 or D833_RS0102325 or WP_000438745.1. MetaNetX MNXR345.
- Acetyl-CoA + Decanoyl-CoA (n-C10:0CoA) <=> 3-Oxododecanoyl-CoA + CoA in the cytosol. acetyl-CoA C-acyltransferase (decanoyl-CoA) (r) (EC 2.3.1.16), encoded by D833_RS0110270 or WP_000531944.1 or D833_RS0102325 or WP_000438745.1. MetaNetX MNXR346.
- Acetyl-CoA + Dodecanoyl-CoA (n-C12:0CoA) <=> 3-Oxotetradecanoyl-CoA + CoA in the cytosol. acetyl-CoA C-acyltransferase (dodecanoyl-CoA) (r) (EC 2.3.1.16), encoded by WP_000438745.1 or D833_RS0102325 or WP_000531944.1 or D833_RS0110270. MetaNetX MNXR347.
- Acetyl-CoA + Tetradecanoyl-CoA (n-C14:0CoA) <=> 3-oxopalmitoyl-CoA(4-) + CoA in the cytosol. acetyl-CoA C-acyltransferase (tetradecanoyl-CoA) (r) (EC 2.3.1.16), encoded by WP_000531944.1 or D833_RS0110270 or WP_000438745.1 or D833_RS0102325. MetaNetX MNXR348.
- H2O + O-Acylcarnitine <=> R total + L-Carnitine + H+ in the cytosol. O-Acylcarnitine acylhydrolase, encoded by WP_000815434.1 or D833_RS0115400.
- L-Carnitine + crotonobetainyl-CoA <=> L-Carnitinyl-CoA + crotonobetaine in the cytosol. crotonobetainyl-CoA: carnitine CoA transferase (EC 2.8.3.21), encoded by D833_RS0123505. MetaNetX MNXR94174.
- gamma-butyrobetainyl-CoA + NAD+ <=> crotonobetainyl-CoA + H+ + NADH in the cytosol. Butyrobetainyl-CoA conversion to crotonobetainyl-CoA, no gene assigned.
- cis,cis-11,14-eicosadienoyl-CoA + H2O => CoA + Cis,Cis-11,14-Eicosadienoic Acid + H+ in the cytosol. Acylcoa Hydrolase, Cis, Cis-11, 14-Eicosadienoyl Coenzyme A, encoded by D833_RS0101315 or D833_RS0113640.
- (13Z,16Z)-Docosadi-13,16-enoyl-CoA + H2O <=> CoA + 13,16-Docosadienoic acid + 2 H+ in the cytosol. (13Z,16Z)-Docosadi-13,16-enoyl-CoA hydrolase, encoded by D833_RS0113640 or D833_RS0101315.
- H2O + Octanoyl-ACP (n-C8:0ACP) => acyl carrier protein + H+ + octanoate (n-C8:0) in the cytosol. fatty-acyl-ACP hydrolase (EC 3.1.2.21), encoded by D833_RS0113640 or D833_RS0101315. MetaNetX MNXR82687.
- acyl carrier protein + Acetyl-CoA <=> Acetyl-ACP + CoA in the cytosol. Acetyl Coenzyme A Acp Transacylase (EC 2.3.1.38), encoded by D833_RS0117450 and D833_RS0117430. MetaNetX MNXR35617.
- Decanoyl-ACP (n-C10:0ACP) + H2O <=> acyl carrier protein + caprate + H+ in the cytosol. fatty-acyl-ACP hydrolase, encoded by D833_RS0101315 or D833_RS0113640.
- acyl carrier protein + Malonyl-CoA <=> CoA + Malonyl-[acyl-carrier protein] in the cytosol. Malonyl Coenzyme A-Acp Transacylase (EC 2.3.1.85), encoded by D833_RS0117435 or D833_RS0124335. MetaNetX MNXR35619.
- (S)-3-Hydroxyacyl-CoA + NAD+ <=> 3-Oxoacyl-CoA + H+ + NADH in the cytosol. (3S)-3-Hydroxyacyl-CoA:NAD+ oxidoreductase, encoded by D833_RS0110275 or D833_RS0102320.
- 3-Hydroxybutanoyl-CoA + NADP+ <=> Acetoacetyl-CoA + 2 H+ + NADPH in the cytosol. (S)-3-Hydroxybutanoyl-CoA:NADP+ oxidoreductase, encoded by WP_000982270.1.
- clupanodonyl CoA + H2O => clupanodonic acid + CoA + H+ in the cytosol. Palmitoyl Coenzyme A Hydrolase (EC 3.1.2.2), encoded by D833_RS0113640 or D833_RS0101315.
- 11Z,14Z,17Z-Eicosatrienoyl Coenzyme A + H2O => 11,14,17-Eicosatrienoic acid + CoA + H+ in the cytosol. Palmitoyl Coenzyme A Hydrolase (EC 3.1.2.2), encoded by D833_RS0101315 or D833_RS0113640.
- adrenyl coenzyme A + H2O => adrenic acid + CoA + H+ in the cytosol. Palmitoyl Coenzyme A Hydrolase (EC 3.1.2.2), encoded by D833_RS0113640 or D833_RS0101315.
- O2 + Palmitoyl-CoA (n-C16:0CoA) + All-trans-Retinol => Retinyl Palmitate + CoA + H2O in the cytosol. Palmitoyl-CoA:retinol O-acyltransferase, encoded by D833_RS0102110 or WP_000584522.1 or WP_000086709.1.
- H2O + leukotriene C4(2-) <=> L-glutamate + Leukotriene D4 in the cytosol. (5-Glutamyl)-Peptide:Amino-Acid 5-Glutamyltransferase Arachidonic Acid Metabolism (EC 3.4.19.14), encoded by WP_000513800.1. MetaNetX MNXR100134.

Genes: D833_RS0110270, WP_000531944.1, D833_RS0102325, WP_000438745.1, WP_000656011.1, D833_RS0101760, WP_000786563.1, D833_RS0104550, WP_000815434.1, D833_RS0115400, D833_RS0117450, D833_RS0117430, D833_RS0101315, D833_RS0113640, D833_RS0123505, D833_RS0110275, D833_RS0102320, WP_000982270.1, D833_RS0117435, D833_RS0124335, D833_RS0102110, WP_000584522.1, WP_000086709.1, WP_000513800.1